One subsystem of AGORA2 Haemophilus influenzae F3047, a genome-scale metabolic model of Haemophilus influenzae F3047, version 2.01: 11 reactions and 6 genes.
Reactions are grouped by the subsystem they have in other AGORA2 strains.

1. acyl-carrier protein synthase, EC 2.7.8.7
   apoprotein + CoA -> acyl carrier protein + H+ + adenosine 3,5-bismonophosphate(4-)  (cytoplasm)

2. 3-methyl-2-oxobutanoate hydroxymethyltransferase, EC 2.1.2.11
   3-methyl-2-oxobutanoate + H2O + 5,10-Methylenetetrahydrofolate -> 2-Dehydropantoate + 5,6,7,8-Tetrahydrofolate  (cytoplasm)

3. 2 dehydropantoate 2 reductase, EC 1.1.1.169
   2-Dehydropantoate + H+ + NADPH <-> NADP+ + (R)-Pantoate  (cytoplasm)
   Genes: HICON_RS02935

4. pantothenate synthase, EC 6.3.2.1
   beta-alanine + ATP + (R)-Pantoate -> AMP + H+ + (R)-Pantothenate + Diphosphate  (cytoplasm)

5. Pantothenate Kinase, EC 2.7.1.33
   ATP + (R)-Pantothenate -> D-4-Phosphopantothenate + ADP + H+  (cytoplasm)
   Genes: 935897.3.546_7.peg

6. Phosphopantothenate-Cysteine Ligase, EC 6.3.2.-, 6.3.2.5
   D-4-Phosphopantothenate + ATP + L-cysteine -> N-((R)-4-Phosphopantothenoyl)-L-cysteine + AMP + H+ + Diphosphate  (cytoplasm)
   Genes: HICON_RS00865

7. Phosphopantothenoylcysteine Decarboxylase, EC 4.1.1.36
   N-((R)-4-Phosphopantothenoyl)-L-cysteine + H+ -> CO2 + Pantetheine 4-phosphate  (cytoplasm)
   Genes: 935897.3.176.peg

8. Phosphopantetheine Adenylyltransferase (Ec 2.7.7.3)
   ATP + H+ + Pantetheine 4-phosphate -> Dephospho-CoA + Diphosphate  (cytoplasm)
   Genes: 935897.3.523_15.peg

9. Dephospho Coenzyme A Kinase, EC 2.7.1.24
   ATP + Dephospho-CoA -> ADP + CoA + H+  (cytoplasm)
   Genes: 935897.3.246_12.peg

10. ATP:Pantothenate 4-Phosphotransferase, EC 2.7.1.33
   ATP + pantetheine <-> ADP + H+ + Pantetheine 4-phosphate  (cytoplasm)
   Genes: 935897.3.546_7.peg

11. (R)-4-Phosphopantothenate:L-Cysteine Ligase Ec:6.3.2.5
   D-4-Phosphopantothenate + CTP + L-cysteine -> N-((R)-4-Phosphopantothenoyl)-L-cysteine + CMP + H+ + Diphosphate  (cytoplasm)
   Genes: 935897.3.176.peg

Subsystem: CoA synthesis